Beta-alanine metabolism in Homo sapiens
Subsystem of BtaSBML2964 (kaist-sbml/BtaSBML2964), a genome-scale metabolic model of Homo sapiens. It holds 17 reactions and 22 genes.

reaction | equation | compartment | EC | gene rule | PMID
MAR04078: spermidine:oxygen oxidoreductase (spermidine-forming) | H2O + O2 + spermine → 3-amino-propanal + H2O2 + spermidine | cytosol | 1.5.3.17 | SMOX | -
MAR04079 | 3-amino-propanal + H2O + NADP+ → beta-alanine + 2 H+ + NADPH | cytosol | 1.2.1.3 | ALDH7A1 or ALDH1B1 or ALDH3A2 or ALDH9A1 or ALDH2 | -
MAR04425: L-histidine:beta-alanine ligase (ADP-forming) | ATP + beta-alanine + histidine → AMP + carnosine + H+ + PPi | cytosol | 6.3.2.11 | CARNS1 | 448355, 487087
MAR04427: Nalpha-(beta-alanyl)-L-histidine hydrolase | carnosine + H2O → beta-alanine + histidine | cytosol | 3.4.13.3, 3.4.13.20 | CNDP1 or CNDP2 | 2334521, 4026801
MAR07993 | 3-amino-propanal + H2O + NAD+ → beta-alanine + 2 H+ + NADH | cytosol | 1.2.1.3 | ALDH7A1 or ALDH1B1 or ALDH3A2 or ALDH9A1 or ALDH2 | -
MAR07991: spermidine:(acceptor) oxidoreductase | H2O + O2 + spermidine → 1,3-diaminopropane + 4-aminobutanal + H2O2 | cytosol | - | - | -
MAR07992 | 1,3-diaminopropane + H2O + O2 → 3-amino-propanal + H+ + H2O2 + NH3 | cytosol | 1.4.3.6, 1.4.3.21, 1.4.3.22 | AOC3 or AOC1 or AOC2 | -
MAR00039: 1, 3-Diaminopropane:Oxygen Oxidoreductase (Deaminating) | 1,3-diaminopropane + H2O + O2 → 3-amino-propanal + H2O2 + NH4+ | cytosol | 1.4.3.6 | AOC3 or AOC1 or AOC2 | 15035803, 8920635, 9653080
MAR04689: 4-aminobutanal:NAD+ 1-oxidoreductase | 4-aminobutanal + H2O + NAD+ → 4-aminobutyrate + 2 H+ + NADH | cytosol | - | ALDH9A1 | -
MAR04174: L-aspartate 1-carboxy-lyase (beta-alanine-forming) | aspartate + H+ → beta-alanine + CO2 | cytosol | 4.1.1.11, 4.1.1.15 | GAD1 or GADL1 or GAD2 | 10411630, 12887686, 1516767, 2878977, 6387051, 6707648
MAR04330: beta-alanine:2-oxoglutarate aminotransferase | 3-oxopropanoate + glutamate ⇌ AKG + beta-alanine | mitochondria | 2.6.1.55, 2.6.1.19 | ABAT | 10447691, 23842, 3113494, 3132542, 4154214, 4719123, 7851425
MAR04347: 3-ureidopropanoate amidohydrolase | 3-ureidopropionate + H+ + H2O → beta-alanine + CO2 + NH3 | cytosol | 3.5.1.6 | UPB1 | 10542323, 15638804, 3678231
MAR04688: 4-aminobutanal:NAD+ 1-oxidoreductase | 4-aminobutanal + H2O + NAD+ → 4-aminobutyrate + 2 H+ + NADH | mitochondria | 1.2.1.3, 1.2.1.19 | ALDH7A1 or ALDH1B1 or ALDH3A2 or ALDH9A1 or ALDH2 | 2925663, 8155713, 8269919, 8786138, 9417993
MAR04735: 3-Hydroxypropionyl-CoA hydro-lyase | acrylyl-CoA + H2O ⇌ 3-hydroxypropionyl-CoA | mitochondria | 4.2.1.17 | EHHADH or ECHS1 or HADHA | 10671535
MAR00043: 3-Hydroxyisobutyryl-Coenzyme A Hydrolase | H2O + 3-hydroxypropionyl-CoA → CoA + H+ + hydracrylate | cytosol | 3.1.2.4 | HIBCH | 8824301
MAR00088: Beta-Aminopropion Aldehyde:NAD+ Oxidoreductase, Mitochondrial | H2O + NAD+ + 3-amino-propanal → beta-alanine + 2 H+ + NADH | mitochondria | 1.5.1.12 | ALDH2 or ALDH4A1 or ALDH1B1 | -
MAR01655: Propenoyl Coenzyme A Hydrolase, Peroxisomal | H2O + acrylyl-CoA → 3-hydroxypropionyl-CoA | peroxisome | 4.2.1.17 | EHHADH | 8188243

Genes: SMOX, ALDH7A1, ALDH1B1, ALDH3A2, ALDH9A1, ALDH2, GAD1, GADL1, GAD2, ABAT, UPB1, CARNS1, CNDP1, CNDP2, EHHADH, ECHS1, HADHA, AOC3, AOC1, AOC2, HIBCH, ALDH4A1